Pentose phosphate pathway in Vibrio cholerae serotype O1 (strain ATCC 39541 / Ogawa 395 / O395)
Subsystem of Path2Models BMID000000141878, a genome-scale metabolic model of Vibrio cholerae serotype O1 (strain ATCC 39541 / Ogawa 395 / O395). It holds 23 reactions and 41 genes.
The model assigns no subsystems; reactions are grouped by the KEGG pathway of their KEGG reaction, so a group may be only a fragment of its pathway. Arrows are two-way because the pipeline did not curate directions.

1. D-fructose-1,6-bisphosphate D-glyceraldehyde-3-phosphate-lyase (glycerone-phosphate-forming) (MNXR2184_i), EC 4.1.2.13
   D-fructofuranose 1,6-bisphosphate(4-) <-> D-glyceraldehyde 3-phosphate + glycerone phosphate  (intracellular)
   Genes: VC0395_A0031 or MetaCyc_GI4W_149_MONOMER

2. 2-dehydro-3-deoxy-D-gluconate-6-phosphate D-glyceraldehyde-3-phosphate-lyase (MNXR1488_i), EC 4.1.2.-, 4.1.2.14
   pyruvate + D-glyceraldehyde 3-phosphate <-> 2-dehydro-3-deoxy-6-phosphonato-D-gluconate(3-)  (intracellular)
   Genes: VC0395_A2663 or MetaCyc_GI4W_2686_MONOMER

3. 6-Phospho-D-gluconate hydro-lyase(2-dehydro-3-deoxy-6-phospho-D-gluconate-forming) (MNXR1874_i), EC 4.2.1.12
   H2O + 2-dehydro-3-deoxy-6-phosphonato-D-gluconate(3-) <-> 6-phosphonatooxy-D-gluconate  (intracellular)
   Genes: VC0395_A2666 or MetaCyc_GI4W_2689_MONOMER

4. 6-phospho-D-gluconate:NADP+ 2-oxidoreductase (decarboxylating) (MNXR2793_i), EC 1.1.1.-, 1.1.1.44
   CO(2) + D-ribulose 5-phosphate(2-) + NADPH <-> 6-phosphonatooxy-D-gluconate + NADP(+)  (intracellular)
   Genes: VC0395_0339 or MetaCyc_GI4W_3204_MONOMER

5. 6-Phospho-D-glucono-1,5-lactone lactonohydrolase (MNXR4190_i), EC 3.1.1.31
   H2O + 6-O-phosphono-D-glucono-1,5-lactone <-> H(+) + 6-phosphonatooxy-D-gluconate  (intracellular)
   Genes: VC0395_0340 or MetaCyc_GI4W_3205_MONOMER

6. ATP:D-Gluconate 6-phosphotransferase (MNXR2794_i), EC 2.7.1.12
   H(+) + 6-phosphonatooxy-D-gluconate + ADP <-> ATP + D-gluconate  (intracellular)
   Genes: VC0395_A2665 or MetaCyc_GI4W_2688_MONOMER

7. D-glucose-6-phosphate:NADP+ 1-oxidoreductase (MNXR2456_i), EC 1.1.1.49
   H(+) + 6-O-phosphono-D-glucono-1,5-lactone + NADPH <-> NADP(+) + beta-D-glucose 6-phosphate(2-)  (intracellular)
   Genes: VC0395_0341 or MetaCyc_GI4W_3206_MONOMER

8. alpha-D-Glucose 6-phosphate ketol-isomerase (MNXR6501_i), EC 5.1.3.15, 5.3.1.9
   alpha-D-glucose 6-phosphate(2-) <-> beta-D-glucose 6-phosphate(2-)  (intracellular)
   Genes: VC0395_A2785 or VC0395_A1587

9. 2-deoxy-D-ribose-5-phosphate acetaldehyde-lyase (D-glyceraldehyde-3-phosphate-forming) (MNXR1794_i), EC 4.1.2.4
   D-glyceraldehyde 3-phosphate + acetaldehyde <-> 2-deoxy-D-ribofuranose 5-phosphate(2-)  (intracellular)
   Genes: VC0395_A1929 or MetaCyc_GI4W_1997_MONOMER

10. R02750 (MNXR34453_i), EC 2.7.1.15
   H(+) + 2-deoxy-D-ribofuranose 5-phosphate(2-) + ADP <-> ATP + Deoxyribose  (intracellular)
   Genes: VC0395_0007

11. 2-deoxy-D-ribose 1-phosphate 1,5-phosphomutase (MNXR4396_i), EC 5.4.2.7
   2-deoxy-alpha-D-ribose 1-phosphate(2-) <-> 2-deoxy-D-ribofuranose 5-phosphate(2-)  (intracellular)
   Genes: VC0395_A1927 or MetaCyc_GI4W_1995_MONOMER

12. Sedoheptulose-7-phosphate:D-glyceraldehyde-3-phosphate glycolaldehyde transferase (MNXR56324_i), EC 2.2.1.1
   sedoheptulose 7-phosphate(2-) + D-glyceraldehyde 3-phosphate <-> D-xylulose 5-phosphate(2-) + D-ribose 5-phosphate  (intracellular)
   Genes: VC0395_0565 or VC0395_A0026 or MetaCyc_GI4W_144_MONOMER or MetaCyc_GI4W_3428_MONOMER

13. ATP:D-ribose-5-phosphate diphosphotransferase (MNXR55861_i), EC 2.7.6.1
   H(+) + AMP + 5-phosphoribosyl diphosphate <-> ATP + D-ribose 5-phosphate  (intracellular)
   Genes: VC0395_A1760 or MetaCyc_GI4W_1843_MONOMER

14. D-Ribose 1,5-phosphomutase (MNXR55844_i), EC 5.4.2.2, 5.4.2.7
   alpha-D-ribose 1-phosphate(2-) <-> D-ribose 5-phosphate  (intracellular)
   Genes: VC0395_A1927 or VC0395_A1681 or MetaCyc_GI4W_1995_MONOMER

15. ATP:D-ribose 5-phosphotransferase (MNXR57089_i), EC 2.7.1.15
   H(+) + ADP + D-ribose 5-phosphate <-> ATP + beta-D-ribose  (intracellular)
   Genes: VC0395_0007

16. D-ribose-5-phosphate aldose-ketose-isomerase (MNXR55894_i), EC 5.3.1.20, 5.3.1.6
   D-ribulose 5-phosphate(2-) <-> D-ribose 5-phosphate  (intracellular)
   Genes: VC0395_A2056 or MetaCyc_GI4W_2124_MONOMER

17. D-Ribulose-5-phosphate 3-epimerase (MNXR4653_i), EC 5.1.3.1
   D-xylulose 5-phosphate(2-) <-> D-ribulose 5-phosphate(2-)  (intracellular)
   Genes: VC0395_A2202 or MetaCyc_GI4W_2262_MONOMER

18. D-Fructose 6-phosphate:D-glyceraldehyde-3-phosphate glycolaldehyde transferase (MNXR35646_i), EC 2.2.1.1
   D-xylulose 5-phosphate(2-) + D-erythrose 4-phosphate(2-) <-> D-glyceraldehyde 3-phosphate + beta-D-fructofuranose 6-phosphate(2-)  (intracellular)
   Genes: VC0395_0565 or VC0395_A0026 or MetaCyc_GI4W_144_MONOMER or MetaCyc_GI4W_3428_MONOMER

19. sedoheptulose-7-phosphate:D-glyceraldehyde-3-phosphate glyceronetransferase (MNXR35645_i), EC 2.2.1.2
   D-erythrose 4-phosphate(2-) + beta-D-fructofuranose 6-phosphate(2-) <-> sedoheptulose 7-phosphate(2-) + D-glyceraldehyde 3-phosphate  (intracellular)
   Genes: VC0395_0564 or MetaCyc_GI4W_3427_MONOMER

20. ATP:D-fructose-6-phosphate 1-phosphotransferase (MNXR39694_i), EC 2.7.1.11
   H(+) + D-fructofuranose 1,6-bisphosphate(4-) + ADP <-> ATP + beta-D-fructofuranose 6-phosphate(2-)  (intracellular)
   Genes: VC0395_A2261 or VC0395_A2122 or VC0395_A2260 or MetaCyc_GI4W_2321_MONOMER

21. D-Fructose-1,6-bisphosphate 1-phosphohydrolase (MNXR39683_i), EC 3.1.3.11
   H2O + D-fructofuranose 1,6-bisphosphate(4-) <-> beta-D-fructofuranose 6-phosphate(2-) + phosphate  (intracellular)
   Genes: VC0395_A2122 or VC0395_A2260 or VC0395_A2261 or MetaCyc_GI4W_2182_MONOMER or MetaCyc_GI4W_2320_MONOMER

22. alpha-D-Glucose 6-phosphate ketol-isomerase (MNXR35757_i), EC 5.3.1.9
   beta-D-fructofuranose 6-phosphate(2-) <-> alpha-D-glucose 6-phosphate(2-)  (intracellular)
   Genes: VC0395_A2785 or MetaCyc_GI4W_2788_MONOMER

23. ADP:D-fructose-6-phosphate 1-phosphotransferase (MNXR39702_i), EC 2.7.1.146
   H(+) + AMP + D-fructofuranose 1,6-bisphosphate(4-) <-> ADP + beta-D-fructofuranose 6-phosphate(2-)  (intracellular)
   Genes: VC0395_A2122 or VC0395_A2260 or VC0395_A2261

Genes: VC0395_A0031, MetaCyc_GI4W_149_MONOMER, VC0395_A2261, VC0395_A2122, VC0395_A2260, MetaCyc_GI4W_2321_MONOMER, MetaCyc_GI4W_2182_MONOMER, MetaCyc_GI4W_2320_MONOMER, VC0395_A2785, MetaCyc_GI4W_2788_MONOMER, VC0395_A1587, VC0395_A2663, MetaCyc_GI4W_2686_MONOMER, VC0395_0007, VC0395_A1927, MetaCyc_GI4W_1995_MONOMER, VC0395_A1929, MetaCyc_GI4W_1997_MONOMER, VC0395_A1760, MetaCyc_GI4W_1843_MONOMER, VC0395_A1681, VC0395_0565, VC0395_A0026, MetaCyc_GI4W_144_MONOMER, MetaCyc_GI4W_3428_MONOMER, VC0395_A2056, MetaCyc_GI4W_2124_MONOMER, VC0395_A2202, MetaCyc_GI4W_2262_MONOMER, VC0395_0339, MetaCyc_GI4W_3204_MONOMER, VC0395_0340, MetaCyc_GI4W_3205_MONOMER, VC0395_0341, MetaCyc_GI4W_3206_MONOMER, VC0395_A2666, MetaCyc_GI4W_2689_MONOMER, VC0395_A2665, MetaCyc_GI4W_2688_MONOMER, VC0395_0564, MetaCyc_GI4W_3427_MONOMER